One subsystem of GCA_013009555.1 (dienerlab/2026_strain_course), a genome-scale metabolic model of an organism or community that the file does not name: 8 reactions and 12 genes.

1. D-Galacturonate aldose-ketose-isomerase, EC 5.3.1.12
   D-Galacturonate ⇌ D-Tagaturonate  (cytosol)
   Genes: CP046176_1_2119

2. D-Galacturonate aldose-ketose-isomerase, EC 5.3.1.12
   galacturonate ⇌ D-Tagaturonate  (cytosol)
   Genes: CP046176_1_2119

3. beta-D-glucuronoside glucuronosohydrolase, EC 3.2.1.31
   H2O + Luteolin 7-O-[beta-D-glucuronosyl-(1->2)-beta-D-glucuronide]-4'-O-beta-D- glucuronide → Glucuronate + Luteolin 7-O-beta-D-diglucuronide  (cytosol)
   Genes: CP046176_1_1746 or CP046176_1_1888 or CP046176_1_2821 or CP046176_1_3154 or CP046176_1_3405 or CP046176_1_4110 or CP046176_1_4555 or CP046176_1_507 or CP046176_1_510 or CP046176_1_514 or CP046176_1_838

4. D-glucuronate aldose-ketose-isomerase, EC 5.3.1.12
   Glucuronate ⇌ D-Fructuronate  (cytosol)
   Genes: CP046176_1_2119

5. D-glucuronate aldose-ketose-isomerase, EC 5.3.1.12
   beta-D-Glucuronic acid ⇌ D-Fructuronate  (cytosol)
   Genes: CP046176_1_2119

6. SN38 glucuronide glucuronosohydrolase, EC 3.2.1.31
   H2O + SN-38G → Glucuronate + SN-38  (cytosol)
   Genes: CP046176_1_1746 or CP046176_1_1888 or CP046176_1_2821 or CP046176_1_3154 or CP046176_1_3405 or CP046176_1_4110 or CP046176_1_4555 or CP046176_1_507 or CP046176_1_510 or CP046176_1_514 or CP046176_1_838

7. beta-D-glucuronoside glucuronosohydrolase, EC 3.2.1.31
   H2O + Luteolin 7-O-[beta-D-glucuronosyl-(1->2)-beta-D-glucuronide]-4'-O-beta-D- glucuronide → Luteolin 7-O-beta-D-diglucuronide + beta-D-Glucuronic acid  (cytosol)
   Genes: CP046176_1_1746 or CP046176_1_1888 or CP046176_1_2821 or CP046176_1_3154 or CP046176_1_3405 or CP046176_1_4110 or CP046176_1_4555 or CP046176_1_507 or CP046176_1_510 or CP046176_1_514 or CP046176_1_838

8. SN38 glucuronide glucuronosohydrolase, EC 3.2.1.31
   H2O + SN-38G → SN-38 + beta-D-Glucuronic acid  (cytosol)
   Genes: CP046176_1_1746 or CP046176_1_1888 or CP046176_1_2821 or CP046176_1_3154 or CP046176_1_3405 or CP046176_1_4110 or CP046176_1_4555 or CP046176_1_507 or CP046176_1_510 or CP046176_1_514 or CP046176_1_838

Genes: CP046176_1_2119, CP046176_1_1746, CP046176_1_1888, CP046176_1_2821, CP046176_1_3154, CP046176_1_3405, CP046176_1_4110, CP046176_1_4555, CP046176_1_507, CP046176_1_510, CP046176_1_514, CP046176_1_838

Subsystem: beta-D-glucuronide and D-glucuronate degradation